Lactobacillus rapi DSM 19907 = JCM 15042 (Tjmoutinho/Lactobacillus): Exchange and demand reactions
Organism: Lentilactobacillus rapi DSM 19907 = JCM 15042
98 reactions.

Boundary reactions, extracellular, both ways: H+; L-methionine R-oxide; Pb; Glycine; L-alanylglycine; ala-L-Thr-L; ala-L-glu-L; Salicin; Cd2+; GLUM; D-Fructose; Glycerol-3-phosphate; H2O; L-Glutamate; Na+; Cu2+; L-Arabinose; D-Mannitol; Cys-Gly; GLCN; NH3; L-Arginine; Ornithine; Ni2+; Fe2+; Maltose; Glycerol; Gly-Met; Phosphate; L-Methionine; Zn2+; ala-L-asp-L; D-Glucose; Sucrose; Dulcose; Gly-Phe; D-Serine; L-Serine; Xylose; D-Methionine; N-Acetyl-D-glucosamine; Butyro-betaine; Gly-Cys; Ursin; XAN; Gly-Gln; Allantoin; Sorbitol; D-Alanine; Galactose; Cytosine; Mg; D-Mannose; Thiamin; L-Lysine; BET; Gly-Tyr; fe3; Mn2+; Co2+; ARSENOBETAINE; L-Methionine S-oxide; Hg2+; Ala-Leu; gly-asp-L; TRHL; HYXN; crotonobetaine; gly-pro-L; Gly-Leu; BIOT; O2; gly-glu-L; Ala-Gln; Uracil; L-Glutamine; met-L-ala-L; gly-asn-L; K+; LACT; Ala-His; CELB; CO2; Cl-; L-Tryptophan; 4-Hydroxybenzoate; Ca2+; Spermidine; Riboflavin; Folate; Menaquinone 7; Heme; Nicotinamide ribonucleotide; L-Isoleucine; ocdca; PAN; Sulfate.

Boundary reactions, cytosol, both ways: Biomass.